One subsystem of Path2Models BMID000000141683, a genome-scale metabolic model of Flavobacterium indicum (strain DSM 17447 / CIP 109464 / GPTSA100-9): 9 reactions and 5 genes.
The model assigns no subsystems; reactions are grouped by the KEGG pathway of their KEGG reaction, so a group may be only a fragment of its pathway. Arrows are two-way because the pipeline did not curate directions.

- H(+) + ATP + flavin mononucleotide ⇌ diphosphate(3-) + FAD in the intracellular. ATP:FMN adenylyltransferase (EC 2.7.7.2), encoded by KQS_12195. KEGG R00161.
- 3 H2O + GTP ⇌ 2 H(+) + diphosphate(3-) + formate + 2,5-diamino-4-hydroxy-6-(5-phosphonatoribosylamino)pyrimidine(3-) in the intracellular. GTP 7,8-8,9-dihydrolase (diphosphate-forming) (EC 3.5.4.25), encoded by KQS_08570. KEGG R00425.
- H(+) + H2O + 2,5-diamino-4-hydroxy-6-(5-phosphonatoribosylamino)pyrimidine(3-) ⇌ NH4(+) + 5-amino-6-(5-phospho-D-ribosylamino)uracil in the intracellular. 2,5-Diamino-6-hydroxy-4-(5-phosphoribosylamino)-pyrimidine 2-aminohydrolase (EC 3.5.4.26), encoded by KQS_03630. KEGG R03459.
- H(+) + 5-amino-6-(5-phospho-D-ribosylamino)uracil + NADPH ⇌ 5-amino-6-(5-phospho-D-ribitylamino)uracil + NADP(+) in the intracellular. 5-amino-6-(5-phosphoribitylamino)uracil:NADP+ 1'-oxidoreductase (EC 1.1.1.193), encoded by KQS_03630. KEGG R03458.
- H(+) + 1-deoxy-L-glycero-tetrulose 4-phosphate + formate ⇌ D-ribulose 5-phosphate(2-) in the intracellular. D-ribulose 5-phosphate formate-lyase (L-3,4-dihydroxybutan-2-one 4-phosphate-forming) (EC 4.1.99.12), encoded by KQS_08570. KEGG R07281.
- H(+) + flavin mononucleotide + ADP ⇌ riboflavin + ATP in the intracellular. ATP:riboflavin 5'-phosphotransferase (EC 2.7.1.26), encoded by KQS_12195. KEGG R00549.
- H(+) + riboflavin + 5-amino-6-(D-ribitylamino)uracil ⇌ H(+) + 2 6,7-dimethyl-8-(1-D-ribityl)lumazine in the intracellular. 6,7-Dimethyl-8-(1-D-ribityl)lumazine:6,7-dimethyl-8-(1-D-ribityl)lumazine 2,3-butanediyltransferase (EC 2.5.1.9), encoded by KQS_12850. KEGG R00066.
- H(+) + 6,7-dimethyl-8-(1-D-ribityl)lumazine + 2 H2O + phosphate ⇌ H(+) + 1-deoxy-L-glycero-tetrulose 4-phosphate + 5-amino-6-(D-ribitylamino)uracil in the intracellular. 5-amino-6-(D-ribitylamino)uracil butanedionetransferase (EC 2.5.1.78, 2.5.1.9), encoded by KQS_10605. KEGG R04457.
- H(+) + CDP + flavin mononucleotide ⇌ riboflavin + CTP(3-) in the intracellular. CTP:riboflavin 5'-phosphotransferase (EC 2.7.1.161), encoded by KQS_12195. KEGG R08574.

Genes: KQS_08570, KQS_12195, KQS_03630, KQS_10605, KQS_12850

Subsystem: Riboflavin metabolism